# Cardiolipin Biosynthesis CL(18:0/18:1(9Z)/22:5(7Z,10Z,13Z,16Z,19Z)/22:5(7Z,10Z,13Z,16Z,19Z)) (SMP0078397, PW079413)

Organism: Bos taurus
Category: Metabolic

## Summary
Cardiolipin (CL) is an important component of the inner mitochondrial membrane where it constitutes about 20% of the total lipid composition. It is essential for the optimal function of numerous enzymes that are involved in mitochondrial energy metabolism. (Wikipedia) Cardiolipin biosynthesis occurs mainly in the mitochondria, but there also exists an alternative synthesis route for CDP-diacylglycerol that takes place in the endoplasmic reticulum. This second route may supplement this pathway. All membrane-localized enzymes are coloured dark green in the image. First, dihydroxyacetone phosphate (or glycerone phosphate) from glycolysis is used by the cytosolic enzyme glycerol-3-phosphate dehydrogenase [NAD(+)] to synthesize sn-glycerol 3-phosphate. Second, the mitochondrial outer membrane enzyme glycerol-3-phosphate acyltransferase esterifies an acyl-group to the sn-1 position of sn-glycerol 3-phosphate to form 1-acyl-sn-glycerol 3-phosphate (lysophosphatidic acid or LPA). Third, the enzyme 1-acyl-sn-glycerol-3-phosphate acyltransferase converts LPA into phosphatidic acid (PA or 1,2-diacyl-sn-glycerol 3-phosphate) by esterifying an acyl-group to the sn-2 position of the glycerol backbone. PA is then transferred to the inner mitochondrial membrane to continue cardiolipin synthesis. Fourth, magnesium-dependent phosphatidate cytidylyltransferase catalyzes the conversion of PA into CDP-diacylglycerol. Fifth, CDP-diacylglycerol--glycerol-3-phosphate 3-phosphatidyltransferase synthesizes phosphatidylglycerophosphate (PGP). Sixth, phosphatidylglycerophosphatase and protein-tyrosine phosphatase dephosphorylates PGP to form phosphatidylglycerol (PG). Last, cardiolipin synthase catalyzes the synthesis of cardiolipin by transferring a phosphatidyl group from a second CDP-diacylglycerol to PG. It requires a divalent metal cation cofactor.

## Reactions and transport
1. NADH + Dihydroxyacetone phosphate + Hydrogen Ion => NAD + Glycerol 3-phosphate; catalysed by Glycerol-3-phosphate dehydrogenase [NAD(+)], cytoplasmic (GPD1)
2. Stearoyl-CoA + Glycerol 3-phosphate => Coenzyme A + LPA(18:0/0:0); catalysed by Dihydroxyacetone phosphate acyltransferase (GNPAT)
3. LPA(18:0/0:0) + Oleoyl-CoA => Coenzyme A + PA(18:0/18:1(9Z)); catalysed by 1-acyl-sn-glycerol-3-phosphate acyltransferase delta (AGPAT4)
4. Transport: PA(18:0/18:1(9Z)) [Mitochondrial Outer Membrane] => PA(18:0/18:1(9Z)) [Mitochondrial Inner Membrane]
5. Cytidine triphosphate + PA(18:0/18:1(9Z)) => CDP-DG(18:0/18:1(9Z)) + Pyrophosphate; catalysed by Phosphatidate cytidylyltransferase 2 (CDS2); EC 2.7.7.41
6. CDP-DG(18:0/18:1(9Z)) + Glycerol 3-phosphate => Cytidine monophosphate + PGP(18:0/18:1(9Z)); catalysed by CDP-diacylglycerol--glycerol-3-phosphate 3-phosphatidyltransferase, mitochondrial (PGS1); EC 2.7.8.5
7. Water + PGP(18:0/18:1(9Z)) => PG(18:0/18:1(9Z)) + Phosphate; catalysed by Protein tyrosine phosphatase, mitochondrial 1 (PTPMT1)
8. PG(18:0/18:1(9Z)) + CDP-DG(22:5(7Z,10Z,13Z,16Z,19Z)/22:5(7Z,10Z,13Z,16Z,19Z)) => Cytidine monophosphate + CL(18:0/18:1(9Z)/22:5(7Z,10Z,13Z,16Z,19Z)/22:5(7Z,10Z,13Z,16Z,19Z)); catalysed by CRLS1 protein (CRLS1)

## Linked pathways
Glycolysis via Dihydroxyacetone phosphate

## Proteins
Glycerol-3-phosphate dehydrogenase [NAD(+)], cytoplasmic (GPD1, Q5EA88); Phosphatidate cytidylyltransferase 2 (CDS2, A0JNC1); Dihydroxyacetone phosphate acyltransferase (GNPAT, A4IF87); CDP-diacylglycerol--glycerol-3-phosphate 3-phosphatidyltransferase, mitochondrial (PGS1, Q2KJ28); CRLS1 protein (CRLS1, A5PJS7); Protein tyrosine phosphatase, mitochondrial 1 (PTPMT1, Q2NKZ7); 1-acyl-sn-glycerol-3-phosphate acyltransferase delta (AGPAT4, Q5E9R2)

## Metabolites
CDP-DG(18:0/18:1(9Z)); CDP-DG(22:5(7Z,10Z,13Z,16Z,19Z)/22:5(7Z,10Z,13Z,16Z,19Z)); CL(18:0/18:1(9Z)/22:5(7Z,10Z,13Z,16Z,19Z)/22:5(7Z,10Z,13Z,16Z,19Z)); Coenzyme A; Cytidine monophosphate; Cytidine triphosphate; Dihydroxyacetone phosphate; Glycerol 3-phosphate; Hydrogen Ion; LPA(18:0/0:0); NAD; NADH; Oleoyl-CoA; PA(18:0/18:1(9Z)); PG(18:0/18:1(9Z)); PGP(18:0/18:1(9Z)); Phosphate; Pyrophosphate; Stearoyl-CoA; Water